KBase model GCF_000008625.1: Pyrimidine metabolism
Organism: Aquifex aeolicus VF5
28 reactions and 24 genes.
The model file names no subsystems; reactions are grouped by the subsystem or pathway that their identifiers have in BiGG, VMH, KEGG or MetaCyc, so a group may be only a fragment of its pathway.

1. ATP:CMP phosphotransferase (rxn00364_c0), EC 2.7.4.14, 2.7.4.25
   ATP + CMP + H+ <=> ADP + CDP  (cytosol)
   Genes: aq_2153

2. 2'-Deoxycytidine diphosphate:oxidized-thioredoxin 2'-oxidoreductase (rxn06076_c0), EC 1.17.4.1
   CDP + trdrd => H2O + dCDP + trdox  (cytosol)
   Genes: aq_1505 or aq_094

3. ATP:dCDP phosphotransferase (rxn01673_c0), EC 2.7.4.6
   ATP + dCDP <=> ADP + dCTP  (cytosol)
   Genes: aq_1590

4. dCTP aminohydrolase (rxn01672_c0), EC 3.5.4.13
   H2O + H+ + dCTP => NH3 + dUTP  (cytosol)
   Genes: aq_1607

5. ATP:dUDP phosphotransferase (rxn01678_c0), EC 2.7.4.6
   ATP + dUDP <=> ADP + dUTP  (cytosol)
   Genes: aq_1590

6. dUTP nucleotidohydrolase (rxn01519_c0), EC 3.6.1.19, 3.6.1.23
   H2O + dUTP => PPi + 2 H+ + dUMP  (cytosol)
   Genes: aq_220

7. 2'-Deoxyuridine 5'-monophosphate phosphohydrolase (rxn01521_c0), EC 3.1.3.5
   H2O + dUMP => Phosphate + Deoxyuridine  (cytosol)
   Genes: aq_832

8. 5,10-Methylenetetrahydrofolate:dUMP C-methyltransferase (rxn01520_c0), EC 2.1.1.45
   5-10-Methylenetetrahydrofolate + dUMP => dTMP + Dihydrofolate  (cytosol)

9. ATP:dTMP phosphotransferase (rxn01513_c0), EC 2.7.4.12, 2.7.4.13, 2.7.4.9
   ATP + H+ + dTMP <=> ADP + dTDP  (cytosol)
   Genes: aq_969

10. ATP:dTDP phosphotransferase (rxn01512_c0), EC 2.7.4.6
   ATP + dTDP <=> ADP + TTP  (cytosol)
   Genes: aq_1590

11. ATP:dCMP phosphotransferase (rxn01219_c0), EC 2.7.4.14, 2.7.4.25
   ATP + H+ + dCMP <=> ADP + dCDP  (cytosol)
   Genes: aq_2153

12. NADPH:oxidized-thioredoxin oxidoreductase (rxn05289_c0), EC 1.6.4.5, 1.8.1.9
   NADPH + H+ + trdox <=> NADP + trdrd  (cytosol)
   Genes: aq_500

13. 2'-Deoxyuridine 5'-diphosphate:oxidized-thioredoxin 2'-oxidoreductase (rxn06075_c0), EC 1.17.4.1
   UDP + trdrd => H2O + dUDP + trdox  (cytosol)
   Genes: aq_1505 or aq_094

14. ATP:CDP phosphotransferase (rxn00409_c0), EC 2.7.4.6
   ATP + CDP <=> ADP + CTP  (cytosol)
   Genes: aq_1590

15. UTP:ammonia ligase(ADP-forming) (rxn00410_c0), EC 6.3.4.2
   ATP + NH3 + UTP <=> ADP + Phosphate + CTP + 2 H+  (cytosol)
   Genes: aq_1334

16. CTP aminohydrolase (rxn00407_c0), EC 3.5.4.13
   H2O + CTP + H+ => NH3 + UTP  (cytosol)
   Genes: aq_1607

17. UTP:L-glutamine amido-ligase (ADP-forming) (rxn00412_c0), EC 6.3.4.2
   H2O + ATP + L-Glutamine + UTP => ADP + Phosphate + L-Glutamate + CTP + 2 H+  (cytosol)
   Genes: aq_1334

18. ATP:UDP phosphotransferase (rxn00117_c0), EC 2.7.4.6
   ATP + UDP <=> ADP + UTP  (cytosol)
   Genes: aq_1590

19. Orotidine-5'-phosphate:diphosphate phospho-alpha-D-ribosyl-transferase (rxn01362_c0), EC 2.4.2.10
   PRPP + Orotate => PPi + H+ + Orotidylic acid  (cytosol)
   Genes: aq_1907

20. orotidine-5'-phosphate carboxy-lyase (UMP-forming) (rxn00710_c0), EC 4.1.1.23
   H+ + Orotidylic acid => CO2 + UMP  (cytosol)
   Genes: aq_1580

21. ATP:UMP phosphotransferase (rxn00119_c0), EC 2.7.4.14, 2.7.4.22, 2.7.4.4
   ATP + H+ + UMP => ADP + UDP  (cytosol)

22. (S)-Dihydroorotate amidohydrolase (rxn01465_c0), EC 3.5.2.3
   H2O + S-Dihydroorotate <=> H+ + N-Carbamoyl-L-aspartate  (cytosol)
   Genes: aq_806

23. ITP:cytidine 5'-phosphotransferase (rxn00707_c0), EC 2.7.1.48
   ITP + Cytidine <=> CMP + H+ + IDP  (cytosol)
   Genes: aq_2153

24. uracil hydro-lyase (adding D-ribose 5-phosphate;pseudouridine-5'-phosphate-forming) (rxn00776_c0), EC 3.2.-.-, 4.2.1.70
   Uracil + ribose-5-phosphate => H2O + Pseudouridine 5'-phosphate  (cytosol)
   Genes: (aq_705 and aq_749) or (aq_1464 and aq_1758 and aq_554)

25. UMP:diphosphate phospho-alpha-D-ribosyltransferase (rxn00711_c0), EC 2.4.2.9
   Uracil + PRPP => PPi + H+ + UMP  (cytosol)
   Genes: aq_2163

26. P1,P4-bis(5'-uridyl)-tetraphosphate uridylohydrolase (rxn00714_c0), EC 3.6.1.17
   H2O + UppppU => UTP + H+ + UMP  (cytosol)
   Genes: aq_141

27. hydrogen-carbonate:L-glutamine amido-ligase (ADP-forming, carbamate-phosphorylating) (rxn00414_c0), EC 6.3.5.5
   H2O + 2 ATP + L-Glutamine + H2CO3 => 2 ADP + Phosphate + L-Glutamate + 2 H+ + Carbamoylphosphate  (cytosol)
   Genes: aq_410 and aq_1172 and aq_2101

28. Carbamoyl-phosphate:L-aspartate carbamoyltransferase (rxn01018_c0), EC 2.1.3.2
   L-Aspartate + Carbamoylphosphate => Phosphate + H+ + N-Carbamoyl-L-aspartate  (cytosol)
   Genes: aq_409